One subsystem of filtered-Reactions.tbl (DriesClose/Validation-PaRMMoSaHN), a genome-scale metabolic model of an organism or community that the file does not name: 4 reactions and 1 gene.

- S-Adenosyl-L-methionine + 2-Hexaprenyl-6-methoxy-1,4-benzoquinone => H+ + S-Adenosyl-homocysteine + 2-Hexaprenyl-3-methyl-6-methoxy-1,4-benzoquinone in the cytosol. rxn03391 (EC 2.1.1.201), encoded by KDHFCO_03975. KEGG R04983; MetaNetX MNXR109269.
- S-Adenosyl-L-methionine + 2-Octaprenyl-6-methoxy-1,4-benzoquinone => H+ + S-Adenosyl-homocysteine + 2-Octaprenyl-3-methyl-6-methoxy-1,4-benzoquinone in the cytosol. rxn03397_c0 (EC 2.1.1.201), encoded by KDHFCO_03975. KEGG R04990; MetaNetX MNXR105158.
- S-Adenosyl-L-methionine + 2-Octaprenyl-6-methoxy-1,4-benzoquinol => H+ + S-Adenosyl-homocysteine + 2-Octaprenyl3-methyl-6-methoxy- 1,4-benzoquinol in the cytosol. 2-Octaprenyl-6-methoxy-benzoquinol methylase (EC 2.1.1.201), encoded by KDHFCO_03975.
- S-Adenosyl-L-methionine + 2-Polyprenyl-6-methoxy-1,4-benzoquinone => H+ + S-Adenosyl-homocysteine + 2-Polyprenyl-3-methyl-6-methoxy-1,4-benzoquinone in the cytosol. R08774 (EC 2.1.1.201), encoded by KDHFCO_03975.

Subsystem: ubiquinol-8 biosynthesis (eukaryotic)